Methionine and cysteine metabolism in Campylobacter coli H8
Subsystem of AGORA2 Campylobacter coli H8, a genome-scale metabolic model of Campylobacter coli H8, version 2.01. It holds 20 reactions and 16 genes.

- 5 Methyltetrahydropteroyltri L glutamate + S-Adenosyl-L-homocysteine + H+ <-> S-Adenosyl-L-methionine + Tetrahydropteroyltri L glutamate in the cytosol. Methyltransferase (EC 2.1.1.-), encoded by CCO93_RS01990. MetaNetX MNXR29256.
- 3 S-Adenosyl-L-methionine <-> 3 5-Methylthioadenosine + 4 H+ + Nicotianamine in the cytosol. S-adenosyl-L-methionine:S-adenosyl-L-methionine 3-amino-3-carboxypropyltransferase, encoded by CCO93_RS03620.
- L-cystathionine + H2O -> L-homocysteine + Ammonium + Pyruvate in the cytosol. cystathionine b-lyase (EC 4.4.1.8), encoded by CCO93_RS04475 or WP_002798793.1. MetaNetX MNXR93712.
- O-Acetyl-L-homoserine + Reduced thioredoxin + thiosulfate(2-) <-> Acetate + H+ + L-homocysteine + Sulfite + Oxidized thioredoxin in the cytosol. O-Acetyl-L-homoserine acetate-lyase (EC 2.5.1.49), encoded by CCO93_RS08510. MetaNetX MNXR93985.
- O-Acetyl-L-serine + Reduced thioredoxin + thiosulfate(2-) <-> Acetate + L-cysteine + H+ + Sulfite + Oxidized thioredoxin in the cytosol. cysteine synthase (Thiosulfate) (EC 2.5.1.47), encoded by CCO93_RS03620. MetaNetX MNXR82091.
- L-cysteine + H2O -> Hydrogen sulfide + Ammonium + Pyruvate in the cytosol. Cysteine Desulfhydrase (EC 4.4.1.1), encoded by WP_002798793.1 or CCO93_RS04475. MetaNetX MNXR82085.
- O-Acetyl-L-homoserine + Hydrogen sulfide -> Acetate + H+ + L-homocysteine in the cytosol. O-acetylhomoserine (thiol)-lyase (EC 2.5.1.49), encoded by CCO93_RS08510. MetaNetX MNXR30666.
- 5-Methyltetrahydrofolate + L-homocysteine -> H+ + L-methionine + 5,6,7,8-Tetrahydrofolate in the cytosol. Methionine Synthase (EC 2.1.1.13), no gene assigned. Rhea 11175; KEGG R00946; MetaNetX MNXR101481.
- ATP + H2O + L-methionine -> S-Adenosyl-L-methionine + phosphate + Diphosphate in the cytosol. Methionine Adenosyltransferase (EC 2.5.1.6), encoded by CCO93_RS04040. Rhea 21083; KEGG R00177; MetaNetX MNXR101407.
- L-Methionine Sulfoxide + Reduced thioredoxin <-> H2O + L-methionine + Oxidized thioredoxin in the cytosol. L-methionine-S-oxide reductase, reversible (EC 1.8.4.13, 1.8.4.14), encoded by CCO93_RS06845. MetaNetX MNXR83306.
- 5 Methyltetrahydropteroyltri L glutamate + L-homocysteine -> L-methionine + Tetrahydropteroyltri L glutamate in the cytosol. 5 methyltetrahydropteroyltriglutamate homocysteine S methyltransferase (EC 2.1.1.14), encoded by CCO93_RS01990. MetaNetX MNXR7613.
- O-Acetyl-L-serine + Hydrogen sulfide -> Acetate + L-cysteine + H+ in the cytosol. cysteine synthase (EC 2.5.1.47), encoded by CCO93_RS03620. MetaNetX MNXR30965.
- Hydrogen sulfide + O-Succinyl-L-homoserine -> H+ + L-homocysteine + Succinate in the cytosol. O-succinylhomoserine lyase (H2S), irreversible (EC 4.2.99.9), encoded by CCO93_RS08510. MetaNetX MNXR32404.
- 3-mercaptopyruvate + Sulfite -> Pyruvate + thiosulfate(2-) in the cytosol. 3-Mercaptopyruvate:Cyanide Sulfurtransferase (EC 2.8.1.2), encoded by WP_002780005.1 or CCO93_RS08280. Rhea 21743; KEGG R03105.
- L-homoserine + Succinyl-CoA -> CoA + O-Succinyl-L-homoserine in the cytosol. homoserine O-succinyltransferase (EC 2.3.1.46), encoded by CCO93_RS08495 or WP_002779370.1. MetaNetX MNXR3051.
- 3-Mercaptolactate + NAD+ <-> H+ + 3-mercaptopyruvate + NADH in the cytosol. 3-Mercaptolactate:NAD+ Oxidoreductase (EC 1.1.1.27), encoded by CCO93_RS08730. MetaNetX MNXR69411.
- hydrogen cyanide + 3-mercaptopyruvate -> H+ + Pyruvate + thiocyanate in the cytosol. 3-Mercaptopyruvate Sulfurtransferase (EC 2.8.1.2), encoded by CCO93_RS08280 or WP_002780005.1. KEGG R03106; MetaNetX MNXR101422.
- S-Ribosyl-L-homocysteine -> 4,5-dihydroxy-2,3-pentanedione + L-homocysteine in the cytosol. S-ribosylhomocysteine cleavage enzyme (EC 4.4.1.21), encoded by CCO93_RS01975 or luxS [WP_002786475.1]. MetaNetX MNXR4623.
- Acetyl-CoA + L-serine -> O-Acetyl-L-serine + CoA in the cytosol. Serine acetyltransferase (EC 2.3.1.30), encoded by CCO93_RS01880. MetaNetX MNXR4808.
- L-serine -> Ammonium + Pyruvate in the cytosol. L-Serine Ammonia-Lyase Ec:4.3.1.17, encoded by CCO93_RS02885 and CCO93_RS02885. MetaNetX MNXR84190.